Organism: Bos taurus
Category: Metabolite Pathway / Metabolic

## Description
A triglyceride (TG, triacylglycerol, TAG, or triacylglyceride) is an ester derived from glycerol and three fatty acids. Triglycerides are the main constituents of body fat in humans and other animals, as well as vegetable fat. They are also present in the blood to enable the bidirectional transference of adipose fat and blood glucose from the liver, and are a major component of human skin oils (Wikipedia). De novo biosynthesis of triglycerides is also known as the phosphatidic acid pathway, and it is mainly associated with the liver and adipose tissue. All membrane-localized enzymes are coloured dark green in the image. First, dihydroxyacetone phosphate (or glycerone phosphate) from glycolysis is used by the cytosolic enzyme glycerol-3-phosphate dehydrogenase [NAD(+)] to synthesize sn-glycerol 3-phosphate. Second, the mitochondrial outer membrane enzyme glycerol-3-phosphate acyltransferase esterifies an acyl-group to the sn-1 position of sn-glycerol 3-phosphate to form 1-acyl-sn-glycerol 3-phosphate (lysophosphatidic acid or LPA). The next three steps are localized to the endoplasmic reticulum membrane. The enzyme 1-acyl-sn-glycerol-3-phosphate acyltransferase converts LPA into phosphatidic acid (1,2-diacyl-sn-glycerol 3-phosphate) by esterifying an acyl-group to the sn-2 position of the glycerol backbone. Next, magnesium-dependent phosphatidate phosphatase catalyzes the conversion of phosphatidic acid into diacylglycerol. Last, the enzyme diacylglycerol O-acyltransferase synthesizes triacylglycerol from diacylglycerol and a fatty acyl-CoA.

## Reactions and transport
1. NADH + Dihydroxyacetone phosphate + Hydrogen Ion => NAD + Glycerol 3-phosphate; catalysed by Glycerol-3-phosphate dehydrogenase [NAD(+)], cytoplasmic (GPD1)
2. Glycerol 3-phosphate + Stearidonoyl-CoA => Coenzyme A + LPA(18:4(6Z,9Z,12Z,15Z)/0:0); catalysed by Dihydroxyacetone phosphate acyltransferase (GNPAT)
3. Transport: LPA(18:4(6Z,9Z,12Z,15Z)/0:0) [Mitochondrial Outer Membrane] => LPA(18:4(6Z,9Z,12Z,15Z)/0:0) [Endoplasmic Reticulum Membrane]
4. Docosanoyl-CoA + LPA(18:4(6Z,9Z,12Z,15Z)/0:0) => Coenzyme A + PA(18:4(6Z,9Z,12Z,15Z)/22:0); catalysed by 1-acyl-sn-glycerol-3-phosphate acyltransferase alpha (AGPAT1)
5. Water + PA(18:4(6Z,9Z,12Z,15Z)/22:0) => DG(18:4(6Z,9Z,12Z,15Z)/22:0/0:0) + Phosphate; catalysed by Lipin 1 (LPIN1)
6. DG(18:4(6Z,9Z,12Z,15Z)/22:0/0:0) + Erucoyl-CoA => Coenzyme A + TG(18:4(6Z,9Z,12Z,15Z)/22:0/22:1(13Z)); catalysed by Diacylglycerol O-acyltransferase 1 (DGAT1)

## Linked pathways
Glycolysis via Dihydroxyacetone phosphate

## Proteins
Glycerol-3-phosphate dehydrogenase [NAD(+)], cytoplasmic (GPD1, Q5EA88); Dihydroxyacetone phosphate acyltransferase (GNPAT, A4IF87); Lipin 1 (LPIN1, E1BPE8); Diacylglycerol O-acyltransferase 1 (DGAT1, Q8MK44); 1-acyl-sn-glycerol-3-phosphate acyltransferase alpha (AGPAT1, Q95JH2)

## Metabolites
Coenzyme A; DG(18:4(6Z,9Z,12Z,15Z)/22:0/0:0); Dihydroxyacetone phosphate; Docosanoyl-CoA; Erucoyl-CoA; Glycerol 3-phosphate; Hydrogen Ion; LPA(18:4(6Z,9Z,12Z,15Z)/0:0); NAD; NADH; PA(18:4(6Z,9Z,12Z,15Z)/22:0); Phosphate; Stearidonoyl-CoA; TG(18:4(6Z,9Z,12Z,15Z)/22:0/22:1(13Z)); Water

## References
PMID 8944226, PMID 16305752, PMID 11860120, PMID 19393038, PMID 11827942, PMID 12077321

Pathway: De Novo Triacylglycerol Biosynthesis TG(18:4(6Z,9Z,12Z,15Z)/22:0/22:1(13Z)) (SMP0076138, PW077154)